FNEB6-bin-6_model_KBase_model (celawson87/reverseEcology): genome-scale metabolic model of an organism or community that the file does not name
File FNEB6-bin-6.xml in the GitHub repository celawson87/reverseEcology.

The model has 1217 reactions, 1350 metabolites and 812 genes. Metabolites by compartment: cytosol_0 1252, extracellular_0 98.
The model file names no subsystems; reactions are grouped by the subsystem or pathway that their identifiers have in BiGG, VMH, KEGG or MetaCyc, so a group may be only a fragment of its pathway.

Subsystems (reactions, genes):
- Reactions with no subsystem: 315, 298
- Transport: 61, 83
- Purine metabolism: 52, 47
- Exchange and demand reactions: 52, 0
- Pyrimidine metabolism: 40, 42
- Arginine and proline metabolism: 27, 24
- Glycine, serine and threonine metabolism: 27, 40
- Fatty acid biosynthesis: 26, 23
- Glycolysis / Gluconeogenesis: 21, 34
- Valine, leucine and isoleucine degradation: 20, 19
- Porphyrin and chlorophyll metabolism: 19, 19
- Histidine metabolism: 19, 25
- Fatty acid elongation: 18, 8
- Phenylalanine, tyrosine and tryptophan biosynthesis: 18, 19
- Alanine, aspartate and glutamate metabolism: 17, 25
- Pentose phosphate pathway: 17, 25
- Pentose and glucuronate interconversions: 15, 18
- Cysteine and methionine metabolism: 14, 16
- Tryptophan metabolism: 14, 10
- Folate biosynthesis: 13, 11
- Terpenoid backbone biosynthesis: 13, 9
- Pantothenate and CoA biosynthesis: 12, 11
- Lipopolysaccharide biosynthesis: 12, 14
- Valine, leucine and isoleucine biosynthesis: 12, 8
- Starch and sucrose metabolism: 11, 27
- Vitamin B6 metabolism: 11, 8
- Citrate cycle (TCA cycle): 11, 12
- Nicotinate and nicotinamide metabolism: 11, 11
- Pyruvate metabolism: 10, 11
- Propanoate metabolism: 10, 8
- Galactose metabolism: 10, 12
- Amino sugar and nucleotide sugar metabolism: 10, 17
- One carbon pool by folate: 10, 11
- Naphthalene degradation: 10, 8
- Glycerophospholipid metabolism: 9, 8
- Glyoxylate and dicarboxylate metabolism: 9, 10
- Streptomycin biosynthesis: 8, 14
- Lysine biosynthesis: 8, 9
- Riboflavin metabolism: 8, 5
- Ubiquinone and other terpenoid-quinone biosynthesis: 8, 14
- Peptidoglycan biosynthesis: 6, 5
- Fructose and mannose metabolism: 6, 6
- Primary bile acid biosynthesis: 6, 2
- Phenylalanine metabolism: 6, 10
- Tyrosine metabolism: 6, 12
- Carotenoid biosynthesis: 5, 2
- Methane metabolism: 5, 9
- Fatty Acid Degradation: 5, 15
- beta-Alanine metabolism: 5, 8
- Thiamine metabolism: 4, 5
- Phenylpropanoid biosynthesis: 4, 1
- Inositol phosphate metabolism: 4, 3
- Geraniol degradation: 4, 2
- Retinol metabolism: 4, 7
- Carbon fixation in photosynthetic organisms: 4, 8
- D-Glutamine and D-glutamate metabolism: 4, 5
- Lysine degradation: 4, 6
- Biotin metabolism: 4, 4
- Glutathione metabolism: 4, 11
- Sphingolipid metabolism: 3, 13
- alpha-Linolenic acid metabolism: 3, 1
- Nitrogen metabolism: 3, 4
- Ascorbate and aldarate metabolism: 3, 6
- Taurine and hypotaurine metabolism: 3, 4
- Polycyclic aromatic hydrocarbon degradation: 3, 2
- Atrazine degradation: 3, 2
- Steroid biosynthesis: 3, 4
- Cyanoamino acid metabolism: 3, 4
- Aminobenzoate degradation: 3, 4
- Drug metabolism - other enzymes: 3, 5
- Chloroalkane and chloroalkene degradation: 3, 11
- Drug metabolism - cytochrome P450: 3, 6
- Synthesis and degradation of ketone bodies: 3, 4
- Glycerolipid metabolism: 3, 9
- Limonene and pinene degradation: 2, 1
- Caprolactam degradation: 2, 2
- glycerol-3-phosphate to cytochrome bo oxidase electron transfer: 2, 1
- Phosphonate and phosphinate metabolism: 2, 3
- Arachidonic acid metabolism: 2, 2
- Ether lipid metabolism: 2, 1
- Butanoate metabolism: 2, 3
- sophoraflavanone G biosynthesis: 2, 3
- adenosylcobalamin biosynthesis II (aerobic): 2, 2
- Sulfur metabolism: 2, 3
- Zeatin biosynthesis: 2, 1
- long-chain fatty acid activation: 2, 2
- Benzoate degradation: 1, 1
- Flavone and flavonol biosynthesis: 1, 1
- superpathway of purines degradation in plants: 1, 1
- superpathway of (Kdo)2-lipid A biosynthesis: 1, 1
- (aminomethyl)phosphonate degradation: 1, 1
- iron reduction and absorption: 1, 1
- echinatin biosynthesis: 1, 1
- 2-deoxy-D-glucose 6-phosphate degradation: 1, 1
- pyruvate fermentation to opines: 1, 5
- poly(ribitol phosphate) wall teichoic acid biosynthesis I (B. subtilis): 1, 1
- glycerol degradation I: 1, 1
- citrate lyase activation: 1, 2
- superpathway of phospholipid biosynthesis I (bacteria): 1, 1
- Clavulanic acid biosynthesis: 1, 1
- acetyl-CoA fermentation to butanoate II: 1, 1
- succinoglycan biosynthesis: 1, 1
- Indole alkaloid biosynthesis: 1, 1
- superoxide radicals degradation: 1, 3
- superpathway of chorismate metabolism: 1, 1
- TCA cycle VII (acetate-producers): 1, 1
- Polyketide sugar unit biosynthesis: 1, 1
- Dioxin degradation: 1, 1
- rubber biosynthesis: 1, 1
- Lipid A-core biosynthesis (E. coli K-12): 1, 2
- heterolactic fermentation: 1, 1
- superpathway of phospholipid biosynthesis II (plants): 1, 1
- ATP biosynthesis: 1, 5
- D-Alanine metabolism: 1, 1
- Penicillin and cephalosporin biosynthesis: 1, 3
- superpathway of methylglyoxal degradation: 1, 1
- lactose degradation II: 1, 4
- Toluene degradation: 1, 1
- enterobacterial common antigen biosynthesis: 1, 2
- aerobic respiration I (cytochrome c): 1, 2
- Selenocompound metabolism: 1, 1
- Metabolism of xenobiotics by cytochrome P450: 1, 6
- pyruvate fermentation to hexanol (engineered): 1, 1
- L-lysine biosynthesis V: 1, 1
- Sesquiterpenoid and triterpenoid biosynthesis: 1, 1
- Carbon fixation pathways in prokaryotes: 1, 2
- superpathway of cytosolic glycolysis (plants), pyruvate dehydrogenase and TCA cycle: 1, 3
- Styrene degradation: 1, 1
- superpathway of histidine, purine, and pyrimidine biosynthesis: 1, 1
- sedoheptulose bisphosphate bypass: 1, 3
- Glycosphingolipid biosynthesis - ganglio series: 1, 4
- L-cysteine degradation III: 1, 1
- superpathway of purine nucleotides de novo biosynthesis II: 1, 1
- pentose phosphate pathway (oxidative branch) I: 1, 1
- sorbitol biosynthesis II: 1, 2
- 2'-deoxymugineic acid phytosiderophore biosynthesis: 1, 1

Biomass reaction GramNegativeBiomass auto biomass: 0.00309647 Heme + 0.154519 L-Phenylalanine + 0.219088 L-Glutamate + 0.00309647 Mg + 0.00309647 NAD + 0.375389 L-Leucine + 0.010648 Dianteisoheptadecanoylphosphatidylethanolamine + 0.0160207 dCTP + 0.00309647 NADP + 0.246697 L-Arginine + 0.010648 Phosphatidylglycerol dioctadecanoyl + 0.200831 L-Aspartate + 0.00309647 Siroheme + DNA replication + 0.0160207 TTP + RNA transcription + 0.0160207 dATP + 0.120677 L-Tyrosine + 0.010648 phosphatidylethanolamine dioctadecanoyl + 0.184355 L-Proline + 0.0761465 L-Cysteine + 0.00309647 Co2+ + 0.00309647 Menaquinone 8 + 0.211073 L-Threonine + 0.00309647 5-Methyltetrahydrofolate + 35.5403 H2O + 0.00309647 Mn2+ + 0.00309647 GSH + Protein biosynthesis + 0.010648 Diisoheptadecanoylphosphatidylethanolamine + 0.00309647 Putrescine + 0.00309647 Pyridoxal phosphate + 0.00309647 Ca2+ + 0.00309647 ACP + 0.135407 GTP + 0.00309647 fe3 + 0.241799 L-Isoleucine + 0.00309647 Ubiquinone-8 + 0.00309647 Fe2+ + 0.200831 L-Asparagine + 0.50987 Glycine + 0.00309647 10-Formyltetrahydrofolate + 0.00309647 Spermidine + 40.1102 ATP + 0.0792636 L-Histidine + 0.00309647 Sulfate + 0.0250106 Bactoprenyl diphosphate + 0.0160207 dGTP + 0.00309647 Tetrahydrofolate + 0.010648 Dianteisoheptadecanoylphosphatidylglycerol + 0.00309647 FAD + 0.0841036 CTP + 0.00309647 Calomide + 0.010648 Diisoheptadecanoylphosphatidylglycerol + 0.285438 L-Lysine + 0.0908319 UTP + 0.0250106 Peptidoglycan polymer (n subunits) + 0.219088 L-Glutamine + 0.0250106 core oligosaccharide lipid A + 0.010648 Stearoylcardiolipin (B. subtilis) + 0.010648 Anteisoheptadecanoylcardiolipin (B. subtilis) + 0.427934 L-Alanine + 0.00309647 S-Adenosyl-L-methionine + 0.00309647 Zn2+ + 0.179456 L-Serine + 0.00309647 Cu2+ + 0.010648 Isoheptadecanoylcardiolipin (B. subtilis) + 0.00309647 Cl- + 0.352233 L-Valine + 0.00309647 Riboflavin + 0.0472019 L-Tryptophan + 0.00309647 2-Demethylmenaquinone 8 + 0.127801 L-Methionine + 0.00309647 K+ + 0.00309647 CoA + 0.00309647 TPP => 39.9969 Phosphate + 40 ADP + 0.00309647 apo-ACP + 0.0250106 Peptidoglycan polymer (n-1 subunits) + 0.00309647 Cobinamide + 40 H+ + Biomass + 0.484601 PPi + 0.00309647 Dimethylbenzimidazole